Lysine degradation in Bifidobacterium dentium (strain ATCC 27534 / DSM 20436 / JCM 1195 / Bd1)
Subsystem of Path2Models BMID000000141231, a genome-scale metabolic model of Bifidobacterium dentium (strain ATCC 27534 / DSM 20436 / JCM 1195 / Bd1). It holds 2 reactions and 2 genes.
The model assigns no subsystems; reactions are grouped by the KEGG pathway of their KEGG reaction, so a group may be only a fragment of its pathway. Arrows are two-way because the pipeline did not curate directions.

1. (S)-3-Hydroxybutanoyl-CoA:NAD+ oxidoreductase, EC 1.1.1.157, 1.1.1.211, 1.1.1.35
   H(+) + NADH(2-) + acetoacetyl-CoA(4-) <-> (S)-3-hydroxybutanoyl-CoA(4-) + NAD(+)  (intracellular)
   Genes: BDP_1368

2. L-lysine carboxy-lyase (cadaverine-forming), EC 4.1.1.18
   H(+) + L-lysinium(1+) <-> CO(2) + cadaverine  (intracellular)
   Genes: MetaCyc_GH09_1287_MONOMER